AGORA2 Lactobacillus plantarum subsp plantarum NC8: Exchange/demand reaction
Organism: Lactobacillus plantarum subsp plantarum NC8
186 reactions and 122 genes.
Reactions are grouped by the subsystem they have in other AGORA2 strains.

1. Demand for ATP, Cytosolic (DM_atp_c_)
   ATP + H2O → ADP + H+ + phosphate  (cytoplasm)

2. DNA replication (dreplication)
   → DNA replication  (cytoplasm)
   Genes: NC8_RS10495 and unknown gene and (NC8_RS02870 or WP_044432746.1) and NC8_RS02850 and NC8_RS07685 and NC8_RS05895 and unknown gene and NC8_RS10690 and WP_003643889.1 and (C7M33_RS14275 [WP_003640597.1] or NC8_RS10695) and NC8_RS09580 and NC8_RS07690 and NC8_RS09655 and (NC8_RS02865 or gyrB [WP_003641632.1]) and (NC8_RS11310 or NC8_RS10730) and NC8_RS10645 and NC8_RS05865 and (NC8_RS02845 or dnaA [WP_003641628.1]) and NC8_RS10490 and (NC8_RS11615 or WP_003644542.1 or WP_003641623.1 or ssb [WP_003641634.1] or WP_003644543.1 or NC8_RS02880) and (WP_003644423.1 or NC8_RS10530) and NC8_RS11925 and NC8_RS09150

3. Protein biosynthesis (pbiosynthesis)
   → Protein biosynthesis  (cytoplasm)
   Genes: NC8_RS12155 and NC8_RS11915 and NC8_RS11065 and NC8_RS07365 and NC8_RS07270 and NC8_RS07300 and NC8_RS07435 and NC8_RS05750 and NC8_RS07280 and NC8_RS07320 and NC8_RS07700 and NC8_RS05810 and NC8_RS07380 and NC8_RS09330 and NC8_RS11350 and NC8_RS12820 and NC8_RS11100 and NC8_RS07255 and NC8_RS07290 and NC8_RS04850 and NC8_RS04760 and NC8_RS09165 and NC8_RS08740 and NC8_RS05815 and NC8_RS07275 and unknown gene and NC8_RS07265 and NC8_RS05200 and unknown gene and NC8_RS07305 and NC8_RS09480 and NC8_RS07330 and NC8_RS07325 and (NC8_RS09585 or WP_003644319.1) and NC8_RS02885 and NC8_RS02895 and NC8_RS12265 and NC8_RS09335 and NC8_RS07235 and NC8_RS07345 and NC8_RS09470 and unknown gene and (NC8_RS04975 or NC8_RS07165) and NC8_RS09170 and NC8_RS09620 and NC8_RS07240 and NC8_RS12860 and NC8_RS02875 and NC8_RS11030 and NC8_RS07250 and (NC8_RS10105 or NC8_RS06955) and NC8_RS07340 and NC8_RS05015 and NC8_RS07335 and NC8_RS07710 and NC8_RS12655 and NC8_RS11920 and NC8_RS09675 and NC8_RS07285 and NC8_RS05780 and NC8_RS09695 and NC8_RS05805 and NC8_RS07440 and NC8_RS05755 and (NC8_RS05175 or WP_003643853.1) and NC8_RS07370 and unknown gene and NC8_RS08480 and NC8_RS14400 and NC8_RS07260 and NC8_RS11025 and NC8_RS07310 and NC8_RS07295 and NC8_RS11105 and NC8_RS07705 and NC8_RS07315 and NC8_RS09155

4. RNA transcription (rtranscription)
   → RNA transcription  (cytoplasm)
   Genes: NC8_RS03100 and NC8_RS09690 and NC8_RS11300 and unknown genes and NC8_RS07225 and NC8_RS03105 and (NC8_RS02840 or rnpA [WP_003640224.1]) and (NC8_RS11015 or rpoD [WP_003640674.1]) and NC8_RS07375 and NC8_RS09650 and NC8_RS07220 and NC8_RS10625

Boundary reactions, cytoplasm, leaves the system: 2-(Hydroxymethyl)phenol; 4-Hydroxy-benzyl alcohol; 5-deoxyribose; 5-Methylthio-D-ribose; glycolaldehyde; Hydroquinone; Sodium; teichuronic acid (GlcA + GalNac, 45 repeating unit).

Boundary reactions, cytoplasm, both ways: 4,5-dihydroxy-2,3-pentanedione; Produced biomass; Peptidoglycan polymer (n-1 subunits).

Boundary reactions, extracellular, both ways: (3,4-dihydroxyphenyl)acetate; 3-Hydroxyphenylacetate; 4-Aminobenzoate; 4-Amino-5-hydroxymethyl-2-methylpyrimidine; 5-Methyltetrahydrofolate; 7-Aminoclonazepam; chenodeoxycholate; lithocholate; taurolithocholate; glycolithocholate; L-cysteate(1-); Glycodeoxycholic Acid; Acetate; Acetaldehyde; N-acetyl-D-glucosamine; Adenine; 2-Oxoglutarate; D-alanine; L-alanine; L-alanyl-L-aspartate; L-alanyl-L-glutamine; L-alanyl-L-glutamate; L-alanylglycine; L-alanyl-L-histidine; L-alanyl-L-leucine; L-alanyl-L-threonine; Allantoin; 7-Amino Nitrozepam; L-arabinose; Arbutin; L-arginine; L-asparagine; Biotin; butanesulfonate; benzoate; Benzamide; calcium(2+); Cadmium; cellobiose; L-cysteinylglycine; Chloramphenicol; Choline; Cholate; Choline sulfate; Chloride; Carbon dioxide; Co2+; L-Carnitine; cytosine; Cu2+; L-cysteine; Clonazepam; deoxycholic acid; Dextrin; glycochenodeoxycholate; 1,4-Dihydroxy-2-naphthoate; 2-deoxy-D-ribose; ethanesulfonate; Ethanol; Fe2+; Fe3+; Ferrichrome; Folate; Formate; D-Fructose; D-Galactose; galactitol; D-Glucosamine; glycocholate; D-glucose; D-gluconate; L-glutamine; L-glutamate; Glycine; Glycyl-L-asparagine; Glycyl-L-aspartate; glycine betaine; Glycerol; Glycerol 3-phosphate; Gly-Cys; Glycyl-L-glutamine; Glycyl-L-glutamate; Glycylleucine; Glycyl-L-methionine; Glycylphenylalanine; Glycylproline; Glycyl-L-tyrosine; proton; Water; Hydrogen sulfide; hexanesulfonate; Hg2+; L-histidine; Hypoxanthine; L-isoleucine; Isethionic acid; potassium; Kestose (2 fru, 1 glc inulin-type fructo-oligosaccharide); Kestopentaose (4 fru, 1 glc inulin-type fructo-oligosaccharide); Kestotetraose (3 fru, 1 glc inulin-type fructo-oligosaccharide); D-lactate; L-lactate; Lactulose; Lactose; L-leucine; L-lysine; L-malate; Maltose; Maltohexaose; maltotriose; D-Mannose; mannotriose (beta-1,4); Melibiose; D-Methionine; L-methionine; L-methionyl-L-alanine; L-methionine-R-sulfoxide; L-Methionine Sulfoxide; magnesium; Mn2+; D-Mannitol; 3-(n-Morpholino)Propanesulfonic Acid; Menaquinone 7; methanesulfonate; Sodium; Nicotinate; Nitrosochloramphenicol; Ammonium; NMN; Nitrate; Nitrazepam, Benzalin, Neozepam; O2; Lead; L-phenylalanine; Protoheme; hydrogenphosphate; (R)-Pantothenate; L-proline; Putrescine; Pyridoxamine; Pyridoxal; Pyridoxine; Ubiquinone-8; D-ribose; Riboflavin; Salicin; D-glucitol; D-serine; L-serine; sulfate.

Boundary reactions, extracellular, both ways: Spermidine; Stachyose; Succinate; Sucrose; sulfoacetate; Taurine; taurocholate; taurochenodeoxycholate; Taurodeoxycholic acid; 5,6,7,8-Tetrahydrofolate; Thiamin; L-threonine; Trehalose; L-tryptophan; L-tyrosine; uracil; L-valine; Xanthine; aldehydo-D-xylose; Xylooligosaccharide, xylotetraose; Zinc.

Genes: NC8_RS10495, NC8_RS02870, WP_044432746.1, NC8_RS02850, NC8_RS07685, NC8_RS05895, NC8_RS10690, WP_003643889.1, C7M33_RS14275, NC8_RS10695, NC8_RS09580, NC8_RS07690, NC8_RS09655, NC8_RS02865, gyrB, NC8_RS11310, NC8_RS10730, NC8_RS10645, NC8_RS05865, NC8_RS02845, dnaA, NC8_RS10490, NC8_RS11615, WP_003644542.1, WP_003641623.1, ssb, WP_003644543.1, NC8_RS02880, WP_003644423.1, NC8_RS10530, NC8_RS11925, NC8_RS09150, NC8_RS12155, NC8_RS11915, NC8_RS11065, NC8_RS07365, NC8_RS07270, NC8_RS07300, NC8_RS07435, NC8_RS05750, NC8_RS07280, NC8_RS07320, NC8_RS07700, NC8_RS05810, NC8_RS07380, NC8_RS09330, NC8_RS11350, NC8_RS12820, NC8_RS11100, NC8_RS07255, NC8_RS07290, NC8_RS04850, NC8_RS04760, NC8_RS09165, NC8_RS08740, NC8_RS05815, NC8_RS07275, NC8_RS07265, NC8_RS05200, NC8_RS07305, NC8_RS09480, NC8_RS07330, NC8_RS07325, NC8_RS09585, WP_003644319.1, NC8_RS02885, NC8_RS02895, NC8_RS12265, NC8_RS09335, NC8_RS07235, NC8_RS07345, NC8_RS09470, NC8_RS04975, NC8_RS07165, NC8_RS09170, NC8_RS09620, NC8_RS07240, NC8_RS12860, NC8_RS02875, NC8_RS11030, NC8_RS07250, NC8_RS10105, NC8_RS06955, NC8_RS07340, NC8_RS05015, NC8_RS07335, NC8_RS07710, NC8_RS12655, NC8_RS11920, NC8_RS09675, NC8_RS07285, NC8_RS05780, NC8_RS09695, NC8_RS05805, NC8_RS07440, NC8_RS05755, NC8_RS05175, WP_003643853.1, NC8_RS07370, NC8_RS08480, NC8_RS14400, NC8_RS07260, NC8_RS11025, NC8_RS07310, NC8_RS07295, NC8_RS11105, NC8_RS07705, NC8_RS07315, NC8_RS09155, NC8_RS03100, NC8_RS09690, NC8_RS11300, NC8_RS07225, NC8_RS03105, NC8_RS02840, rnpA, NC8_RS11015, rpoD, NC8_RS07375, NC8_RS09650, NC8_RS07220, NC8_RS10625